Vitamin B6 metabolism in Staphylococcus aureus HI049
Subsystem of AGORA2 Staphylococcus aureus HI049, a genome-scale metabolic model of Staphylococcus aureus HI049, version 2.01. It holds 3 reactions and 4 genes.

reaction | equation | compartment | EC | gene rule | PMID
4-Hydroxy-L-threonine synthase | H2O + O-Phospho-4-hydroxy-L-threonine -> 4-Hydroxy-L-threonine + phosphate | cytosol | 4.2.3.1 | SUQ_RS07995 | -
Erythronate 4-phosphate (4per) dehydrogenase | 4-Phospho-D-erythronate + NAD+ <-> H+ + NADH + 2-Oxo-3-hydroxy-4-phosphobutanoate | cytosol | 1.1.1.290 | 1156994.3.1217_4.peg | -
Pyridoxine biosynthesis glutamine amidotransferase | Glyceraldehyde 3-phosphate + L-glutamine + D-ribulose 5-phosphate(2-) -> L-glutamate + 3 H2O + H+ + phosphate + Pyridoxal 5-phosphate | cytosol | 2.4.2.- | SUQ_RS04235 or SUQ_RS04230 | -

Genes: SUQ_RS07995, 1156994.3.1217_4.peg, SUQ_RS04235, SUQ_RS04230